Pathway: Biosynthesis of secondary metabolites - Clavibacter californiensis (part 1 of 2)
KEGG pathway ccaf01110
Organism: Clavibacter californiensis (Prokaryotes > Bacteria > Actinomycetota > Clavibacter)
The steps and any description are KEGG's general ones. This genome's genes are matched to them by orthology.
Only part of this genome's gene assignments is listed here.
Class: Pathway map

## Valine/isoleucine biosynthesis, pyruvate => valine / 2-oxobutanoate => isoleucine (module M00019, complete in this genome)
1) Pyruvate <=> (S)-2-Acetolactate. (S)-2-Acetolactate + CO2 <=> 2 Pyruvate (R00226, EC 2.2.1.6). Catalysed by acetolactate synthase I/II/III large subunit: FGD68_07560; acetolactate synthase I/III small subunit: ilvN (FGD68_07565).
2) (S)-2-Acetolactate <=> 3-Hydroxy-3-methyl-2-oxobutanoic acid (R05071, EC 1.1.1.86). Catalysed by ketol-acid reductoisomerase: ilvC (FGD68_07570).
3) 3-Hydroxy-3-methyl-2-oxobutanoic acid <=> (R)-2,3-Dihydroxy-3-methylbutanoate. (R)-2,3-Dihydroxy-3-methylbutanoate + NADP+ <=> 3-Hydroxy-3-methyl-2-oxobutanoic acid + NADPH + H+ (R04440, EC 1.1.1.86). Catalysed by ketol-acid reductoisomerase: ilvC.
* Alternative to steps 2-3: (S)-2-Acetolactate => (R)-2,3-Dihydroxy-3-methylbutanoate. (R)-2,3-Dihydroxy-3-methylbutanoate + NADP+ <=> (S)-2-Acetolactate + NADPH + H+ (R04439, EC 1.1.1.86). Catalysed by ketol-acid reductoisomerase: ilvC.
4) (R)-2,3-Dihydroxy-3-methylbutanoate <=> 3-Methyl-2-oxobutanoic acid. (R)-2,3-Dihydroxy-3-methylbutanoate <=> 3-Methyl-2-oxobutanoic acid + H2O (R04441, EC 4.2.1.9). Catalysed by dihydroxy-acid dehydratase: ilvD (FGD68_07555).
5) 3-Methyl-2-oxobutanoic acid <=> L-Valine. L-Valine + 2-Oxoglutarate <=> 3-Methyl-2-oxobutanoic acid + L-Glutamate (R01214, EC 2.6.1.42). Catalysed by branched-chain amino acid aminotransferase: FGD68_07615.
6) New starting compound: 2-Oxobutanoate <=> (S)-2-Aceto-2-hydroxybutanoate. Pyruvate + 2-Oxobutanoate <=> (S)-2-Aceto-2-hydroxybutanoate + CO2 (R08648, EC 2.2.1.6). Catalysed by acetolactate synthase I/II/III large subunit: FGD68_07560; acetolactate synthase I/III small subunit: ilvN.
7) (S)-2-Aceto-2-hydroxybutanoate <=> (R)-3-Hydroxy-3-methyl-2-oxopentanoate (R05069, EC 1.1.1.86). Catalysed by ketol-acid reductoisomerase: ilvC.
8) (R)-3-Hydroxy-3-methyl-2-oxopentanoate <=> (R)-2,3-Dihydroxy-3-methylpentanoate. (R)-2,3-Dihydroxy-3-methylpentanoate + NADP+ <=> (R)-3-Hydroxy-3-methyl-2-oxopentanoate + NADPH + H+ (R05068, EC 1.1.1.86). Catalysed by ketol-acid reductoisomerase: ilvC.
9) (R)-2,3-Dihydroxy-3-methylpentanoate <=> (S)-3-Methyl-2-oxopentanoic acid. (R)-2,3-Dihydroxy-3-methylpentanoate <=> (S)-3-Methyl-2-oxopentanoic acid + H2O (R05070, EC 4.2.1.9). Catalysed by dihydroxy-acid dehydratase: ilvD.
10) (S)-3-Methyl-2-oxopentanoic acid <=> L-Isoleucine. L-Isoleucine + 2-Oxoglutarate <=> (S)-3-Methyl-2-oxopentanoic acid + L-Glutamate (R02199, EC 2.6.1.42). Catalysed by branched-chain amino acid aminotransferase: FGD68_07615.

## Histidine biosynthesis, PRPP => histidine (module M00026, complete in this genome)
1) 5-Phospho-alpha-D-ribose 1-diphosphate <=> 1-(5-Phospho-D-ribosyl)-ATP. 1-(5-Phospho-D-ribosyl)-ATP + Diphosphate <=> ATP + 5-Phospho-alpha-D-ribose 1-diphosphate (R01071, EC 2.4.2.17). Catalysed by ATP phosphoribosyltransferase: hisG (FGD68_11285).
2) 1-(5-Phospho-D-ribosyl)-ATP <=> Phosphoribosyl-AMP. 1-(5-Phospho-D-ribosyl)-ATP + H2O <=> Phosphoribosyl-AMP + Diphosphate (R04035, EC 3.6.1.31). Catalysed by phosphoribosyl-ATP pyrophosphohydrolase: FGD68_11290.
3) Phosphoribosyl-AMP <=> 5-(5-Phospho-D-ribosylaminoformimino)-1-(5-phosphoribosyl)-imidazole-4-carboxamide. Phosphoribosyl-AMP + H2O <=> 5-(5-Phospho-D-ribosylaminoformimino)-1-(5-phosphoribosyl)-imidazole-4-carboxamide (R04037, EC 3.5.4.19). Catalysed by phosphoribosyl-AMP cyclohydrolase: hisI (FGD68_11275).
4) 5-(5-Phospho-D-ribosylaminoformimino)-1-(5-phosphoribosyl)-imidazole-4-carboxamide <=> N-(5'-Phospho-D-1'-ribulosylformimino)-5-amino-1-(5''-phospho-D-ribosyl)-4-imidazolecarboxamide (R04640, EC 5.3.1.16). Catalysed by phosphoribosyl isomerase A: priA (FGD68_12510).
5) N-(5'-Phospho-D-1'-ribulosylformimino)-5-amino-1-(5''-phospho-D-ribosyl)-4-imidazolecarboxamide <=> D-erythro-1-(Imidazol-4-yl)glycerol 3-phosphate. N-(5'-Phospho-D-1'-ribulosylformimino)-5-amino-1-(5''-phospho-D-ribosyl)-4-imidazolecarboxamide + L-Glutamine <=> D-erythro-1-(Imidazol-4-yl)glycerol 3-phosphate + 1-(5'-Phosphoribosyl)-5-amino-4-imidazolecarboxamide + L-Glutamate (R04558, EC 4.3.2.10). Catalysed by imidazole glycerol-phosphate synthase subunit HisF: hisF (FGD68_11280); imidazole glycerol-phosphate synthase subunit HisH: hisH (FGD68_12515).
6) D-erythro-1-(Imidazol-4-yl)glycerol 3-phosphate <=> 3-(Imidazol-4-yl)-2-oxopropyl phosphate. D-erythro-1-(Imidazol-4-yl)glycerol 3-phosphate <=> 3-(Imidazol-4-yl)-2-oxopropyl phosphate + H2O (R03457, EC 4.2.1.19). Catalysed by imidazoleglycerol-phosphate dehydratase: hisB (FGD68_12520).
7) 3-(Imidazol-4-yl)-2-oxopropyl phosphate <=> L-Histidinol phosphate. L-Histidinol phosphate + 2-Oxoglutarate <=> 3-(Imidazol-4-yl)-2-oxopropyl phosphate + L-Glutamate (R03243, EC 2.6.1.9). Catalysed by histidinol-phosphate aminotransferase: FGD68_02020, FGD68_09940.
8) L-Histidinol phosphate <=> L-Histidinol. L-Histidinol phosphate + H2O <=> L-Histidinol + Orthophosphate (R03013, EC 3.1.3.15). Catalysed by histidinol-phosphatase: FGD68_08955.
9) L-Histidinol <=> L-Histidinal. L-Histidinol + NAD+ <=> L-Histidinal + NADH + H+ (R03012, EC 1.1.1.23). Catalysed by histidinol dehydrogenase: hisD (FGD68_11710).
10) L-Histidinal <=> L-Histidine. L-Histidinal + H2O + NAD+ <=> L-Histidine + NADH + H+ (R01163, EC 1.1.1.23). Catalysed by histidinol dehydrogenase: hisD.

## C5 isoprenoid biosynthesis, non-mevalonate pathway (module M00096, complete in this genome)
1) D-Glyceraldehyde 3-phosphate + Pyruvate <=> 1-Deoxy-D-xylulose 5-phosphate. Pyruvate + D-Glyceraldehyde 3-phosphate <=> 1-Deoxy-D-xylulose 5-phosphate + CO2 (R05636, EC 2.2.1.7). Catalysed by 1-deoxy-D-xylulose-5-phosphate synthase: dxs (FGD68_10730).
2) 1-Deoxy-D-xylulose 5-phosphate <=> 2-C-Methyl-D-erythritol 4-phosphate. 2-C-Methyl-D-erythritol 4-phosphate + NADP+ <=> 1-Deoxy-D-xylulose 5-phosphate + NADPH + H+ (R05688, EC 1.1.1.267). Catalysed by 1-deoxy-D-xylulose-5-phosphate reductoisomerase: FGD68_13270.
3) 2-C-Methyl-D-erythritol 4-phosphate <=> 4-(Cytidine 5'-diphospho)-2-C-methyl-D-erythritol. 2-C-Methyl-D-erythritol 4-phosphate + CTP <=> 4-(Cytidine 5'-diphospho)-2-C-methyl-D-erythritol + Diphosphate (R05633, EC 2.7.7.60). Catalysed by 2-C-methyl-D-erythritol 4-phosphate cytidylyltransferase / 2-C-methyl-D-erythritol 2,4-cyclodiphosphate synthase: ispD (FGD68_14735).
4) 4-(Cytidine 5'-diphospho)-2-C-methyl-D-erythritol <=> 2-Phospho-4-(cytidine 5'-diphospho)-2-C-methyl-D-erythritol. 4-(Cytidine 5'-diphospho)-2-C-methyl-D-erythritol + ATP <=> 2-Phospho-4-(cytidine 5'-diphospho)-2-C-methyl-D-erythritol + ADP (R05634, EC 2.7.1.148). Catalysed by 4-diphosphocytidyl-2-C-methyl-D-erythritol kinase: FGD68_14145.
5) 2-Phospho-4-(cytidine 5'-diphospho)-2-C-methyl-D-erythritol <=> 2-C-Methyl-D-erythritol 2,4-cyclodiphosphate. 2-Phospho-4-(cytidine 5'-diphospho)-2-C-methyl-D-erythritol <=> 2-C-Methyl-D-erythritol 2,4-cyclodiphosphate + CMP (R05637, EC 4.6.1.12). Catalysed by 2-C-methyl-D-erythritol 4-phosphate cytidylyltransferase / 2-C-methyl-D-erythritol 2,4-cyclodiphosphate synthase: ispD.
6) 2-C-Methyl-D-erythritol 2,4-cyclodiphosphate <=> 1-Hydroxy-2-methyl-2-butenyl 4-diphosphate. 2-C-Methyl-D-erythritol 2,4-cyclodiphosphate + 2 Reduced ferredoxin <=> 1-Hydroxy-2-methyl-2-butenyl 4-diphosphate + H2O + 2 Oxidized ferredoxin (R08689, EC 1.17.7.1). Catalysed by (E)-4-hydroxy-3-methylbut-2-enyl-diphosphate synthase: ispG (FGD68_13250). Alternatively: 1-Hydroxy-2-methyl-2-butenyl 4-diphosphate + H2O + Oxidized flavodoxin <=> 2-C-Methyl-D-erythritol 2,4-cyclodiphosphate + Reduced flavodoxin (R10859, EC 1.17.7.3). Catalysed by (E)-4-hydroxy-3-methylbut-2-enyl-diphosphate synthase: ispG.
7) 1-Hydroxy-2-methyl-2-butenyl 4-diphosphate <=> Isopentenyl diphosphate. 1-Hydroxy-2-methyl-2-butenyl 4-diphosphate + 2 Reduced ferredoxin + 2 H+ <=> Isopentenyl diphosphate + 2 Oxidized ferredoxin + H2O (R05884, EC 1.17.7.4). Catalysed by 4-hydroxy-3-methylbut-2-en-1-yl diphosphate reductase: FGD68_13555.
8) Isopentenyl diphosphate <=> Dimethylallyl diphosphate (R01123, EC 5.3.3.2). Catalysed by isopentenyl-diphosphate Delta-isomerase: idi (FGD68_01680).

## Threonine biosynthesis, aspartate => homoserine => threonine (module M00018, complete in this genome)
1) L-Aspartate <=> 4-Phospho-L-aspartate. ATP + L-Aspartate <=> ADP + 4-Phospho-L-aspartate (R00480, EC 2.7.2.4). Catalysed by aspartate kinase: FGD68_06590.
2) 4-Phospho-L-aspartate <=> L-Aspartate 4-semialdehyde. L-Aspartate 4-semialdehyde + Orthophosphate + NADP+ <=> 4-Phospho-L-aspartate + NADPH + H+ (R02291, EC 1.2.1.11). Catalysed by aspartate-semialdehyde dehydrogenase: FGD68_06595.
3) L-Aspartate 4-semialdehyde <=> L-Homoserine. L-Homoserine + NAD+ <=> L-Aspartate 4-semialdehyde + NADH + H+ (R01773, EC 1.1.1.3). Catalysed by homoserine dehydrogenase: FGD68_07860. Alternatively: L-Homoserine + NADP+ <=> L-Aspartate 4-semialdehyde + NADPH + H+ (R01775, EC 1.1.1.3). Catalysed by homoserine dehydrogenase: FGD68_07860.
4) L-Homoserine <=> O-Phospho-L-homoserine. ATP + L-Homoserine <=> ADP + O-Phospho-L-homoserine (R01771, EC 2.7.1.39). Catalysed by homoserine kinase: thrB (FGD68_07870).
5) O-Phospho-L-homoserine <=> L-Threonine. O-Phospho-L-homoserine + H2O <=> L-Threonine + Orthophosphate (R01466, EC 4.2.3.1). Catalysed by threonine synthase: thrC (FGD68_07865).

## Ornithine-ammonia cycle (module M00978, complete in this genome)
1) Ammonia <=> L-Glutamine. ATP + L-Glutamate + Ammonia <=> ADP + Orthophosphate + L-Glutamine (R00253, EC 6.3.1.2). Catalysed by glutamine synthetase: FGD68_10600, glnA (FGD68_10610).
2) L-Glutamine <=> Carbamoyl phosphate. 2 ATP + L-Glutamine + HCO3- + H2O <=> 2 ADP + Orthophosphate + L-Glutamate + Carbamoyl phosphate (R00575, EC 6.3.5.5). Catalysed by carbamoyl-phosphate synthase large subunit: carB (FGD68_11345); carbamoyl-phosphate synthase small subunit: carA (FGD68_11350).
3) Carbamoyl phosphate <=> L-Citrulline. Carbamoyl phosphate + L-Ornithine <=> Orthophosphate + L-Citrulline (R01398, EC 2.1.3.3). Catalysed by ornithine carbamoyltransferase: argF (FGD68_12425).
4) L-Citrulline <=> N-(L-Arginino)succinate. ATP + L-Citrulline + L-Aspartate <=> AMP + Diphosphate + N-(L-Arginino)succinate (R01954, EC 6.3.4.5). Catalysed by argininosuccinate synthase: FGD68_12420.
5) N-(L-Arginino)succinate <=> L-Arginine. N-(L-Arginino)succinate <=> Fumarate + L-Arginine (R01086, EC 4.3.2.1). Catalysed by argininosuccinate lyase: argH (FGD68_12415).
6) L-Arginine <=> CO2 + Ammonia. L-Arginine + 2 H2O <=> L-Ornithine + CO2 + 2 Ammonia (R13308, EC 3.5.3.27). Catalysed by arginine dihydrolase: FGD68_05230.

## Pantothenate biosynthesis, valine/L-aspartate => pantothenate (module M00119, complete in this genome)
1) L-Valine <=> 3-Methyl-2-oxobutanoic acid. Reaction R01214 (FGD68_07615), as in step 5 of module M00019.
2) 3-Methyl-2-oxobutanoic acid <=> 2-Dehydropantoate. 5,10-Methylenetetrahydrofolate + 3-Methyl-2-oxobutanoic acid + H2O <=> Tetrahydrofolate + 2-Dehydropantoate (R01226, EC 2.1.2.11). Catalysed by 3-methyl-2-oxobutanoate hydroxymethyltransferase: panB (FGD68_10595).
3) 2-Dehydropantoate <=> (R)-Pantoate. (R)-Pantoate + NADP+ <=> 2-Dehydropantoate + NADPH + H+ (R02472, EC 1.1.1.169). Catalysed by 2-dehydropantoate 2-reductase: FGD68_03820, FGD68_13195.
4) New starting compound: L-Aspartate <=> beta-Alanine. L-Aspartate <=> beta-Alanine + CO2 (R00489, EC 4.1.1.11). Catalysed by aspartate 1-decarboxylase: FGD68_04775.
5) (R)-Pantoate + beta-Alanine <=> Pantothenate. ATP + (R)-Pantoate + beta-Alanine <=> AMP + Diphosphate + Pantothenate (R02473, EC 6.3.2.1). Catalysed by pantoate--beta-alanine ligase: panC (FGD68_06330).

## Leucine biosynthesis, 2-oxoisovalerate => 2-oxoisocaproate (module M00432, complete in this genome)
1) 3-Methyl-2-oxobutanoic acid + Acetyl-CoA <=> alpha-Isopropylmalate. alpha-Isopropylmalate + CoA <=> Acetyl-CoA + 3-Methyl-2-oxobutanoic acid + H2O (R01213, EC 2.3.3.13). Catalysed by 2-isopropylmalate synthase: leuA (FGD68_10280).
2) alpha-Isopropylmalate <=> (2R,3S)-3-Isopropylmalate. alpha-Isopropylmalate <=> 2-Isopropylmaleate + H2O (R03968, EC 4.2.1.33). Catalysed by 3-isopropylmalate/(R)-2-methylmalate dehydratase large subunit: leuC (FGD68_09080); 3-isopropylmalate/(R)-2-methylmalate dehydratase small subunit: leuD (FGD68_09085). Then: (2R,3S)-3-Isopropylmalate <=> 2-Isopropylmaleate + H2O (R04001, EC 4.2.1.33). Catalysed by 3-isopropylmalate/(R)-2-methylmalate dehydratase large subunit: leuC; 3-isopropylmalate/(R)-2-methylmalate dehydratase small subunit: leuD.
3) (2R,3S)-3-Isopropylmalate => 4-Methyl-2-oxopentanoate. (2R,3S)-3-Isopropylmalate + NAD+ <=> (2S)-2-Isopropyl-3-oxosuccinate + NADH + H+ (R04426, EC 1.1.1.85). Catalysed by 3-isopropylmalate dehydrogenase: FGD68_07610. Then: 4-Methyl-2-oxopentanoate + CO2 <=> (2S)-2-Isopropyl-3-oxosuccinate (R01652). Non-enzymatic.

## dTDP-L-Rha biosynthesis, Glc-1P => dTDP-L-Rha (module M00793, complete in this genome)
1) D-Glucose 1-phosphate <=> dTDP-glucose. dTTP + D-Glucose 1-phosphate <=> Diphosphate + dTDP-glucose (R02328, EC 2.7.7.24). Catalysed by glucose-1-phosphate thymidylyltransferase: rfbA (FGD68_07135).
2) dTDP-glucose <=> dTDP-4-oxo-6-deoxy-D-glucose. dTDP-glucose <=> dTDP-4-oxo-6-deoxy-D-glucose + H2O (R06513, EC 4.2.1.46). Catalysed by dTDP-glucose 4,6-dehydratase: rfbB (FGD68_07120).
3) dTDP-4-oxo-6-deoxy-D-glucose <=> dTDP-4-dehydro-beta-L-rhamnose (R06514, EC 5.1.3.13). Catalysed by dTDP-4-dehydrorhamnose 3,5-epimerase: FGD68_07130.
4) dTDP-4-dehydro-beta-L-rhamnose <=> dTDP-L-rhamnose. dTDP-L-rhamnose + NADP+ <=> dTDP-4-dehydro-beta-L-rhamnose + NADPH + H+ (R02777, EC 1.1.1.133). Catalysed by dTDP-4-dehydrorhamnose reductase: rfbD (FGD68_07115).

## C10-C20 isoprenoid biosynthesis, bacteria (module M00364, complete in this genome)
1) Dimethylallyl diphosphate + Isopentenyl diphosphate <=> Geranyl diphosphate. Dimethylallyl diphosphate + Isopentenyl diphosphate <=> Diphosphate + Geranyl diphosphate (R01658, EC 2.5.1.1). Catalysed by geranylgeranyl diphosphate synthase, type I: FGD68_11820; geranylgeranyl diphosphate synthase, type II: FGD68_01675.
2) Geranyl diphosphate + Isopentenyl diphosphate <=> trans,trans-Farnesyl diphosphate. Geranyl diphosphate + Isopentenyl diphosphate <=> Diphosphate + trans,trans-Farnesyl diphosphate (R02003, EC 2.5.1.10). Catalysed by geranylgeranyl diphosphate synthase, type I: FGD68_11820; geranylgeranyl diphosphate synthase, type II: FGD68_01675.
3) trans,trans-Farnesyl diphosphate + Isopentenyl diphosphate <=> Geranylgeranyl diphosphate. trans,trans-Farnesyl diphosphate + Isopentenyl diphosphate <=> Diphosphate + Geranylgeranyl diphosphate (R02061, EC 2.5.1.29). Catalysed by geranylgeranyl diphosphate synthase, type I: FGD68_11820; geranylgeranyl diphosphate synthase, type II: FGD68_01675.

## Cysteine biosynthesis, serine => cysteine (module M00021, complete in this genome)
1) L-Serine <=> O-Acetyl-L-serine. L-Serine + Acetyl-CoA <=> O-Acetyl-L-serine + CoA (R00586, EC 2.3.1.30). Catalysed by serine O-acetyltransferase: cysE (FGD68_05330), FGD68_10450.
2) O-Acetyl-L-serine + Hydrogen sulfide <=> L-Cysteine. O-Acetyl-L-serine + Hydrogen sulfide <=> L-Cysteine + Acetate (R00897, EC 2.5.1.47). Catalysed by cysteine synthase: cysK (FGD68_05325).

## Heme biosynthesis, plants and bacteria, glutamate => heme (module M00121, partly present)
1) L-Glutamate <=> L-Glutamyl-tRNA(Glu). tRNA(Glu) + L-Glutamate + ATP <=> L-Glutamyl-tRNA(Glu) + Diphosphate + AMP (R05578, EC 6.1.1.17). Catalysed by glutamyl-tRNA synthetase: gltX (FGD68_07640).
2) L-Glutamyl-tRNA(Glu) <=> (S)-4-Amino-5-oxopentanoate. L-Glutamyl-tRNA(Glu) + NADPH + H+ <=> (S)-4-Amino-5-oxopentanoate + tRNA(Glu) + NADP+ (R04109, EC 1.2.1.70). Catalysed by glutamyl-tRNA reductase: FGD68_05020.
3) (S)-4-Amino-5-oxopentanoate <=> 5-Aminolevulinate. 5-Aminolevulinate <=> (S)-4-Amino-5-oxopentanoate (R02272, EC 5.4.3.8). Catalysed by glutamate-1-semialdehyde 2,1-aminomutase: FGD68_05085.
4) 5-Aminolevulinate <=> Porphobilinogen. 2 5-Aminolevulinate <=> Porphobilinogen + 2 H2O (R00036, EC 4.2.1.24). Catalysed by porphobilinogen synthase: hemB (FGD68_05080).
5) Porphobilinogen <=> Hydroxymethylbilane. 4 Porphobilinogen + H2O <=> Hydroxymethylbilane + 4 Ammonia (R00084, EC 2.5.1.61). Catalysed by hydroxymethylbilane synthase: hemC (FGD68_05070).
6) Hydroxymethylbilane <=> Uroporphyrinogen III. Hydroxymethylbilane <=> Uroporphyrinogen III + H2O (R03165, EC 4.2.1.75). Catalysed by uroporphyrinogen-III synthase: FGD68_05075, FGD68_08255.
7) Uroporphyrinogen III <=> Coproporphyrinogen III. Uroporphyrinogen III <=> Coproporphyrinogen III + 4 CO2 (R03197, EC 4.1.1.37). Catalysed by uroporphyrinogen decarboxylase: hemE (FGD68_05025).
8) Coproporphyrinogen III <=> Protoporphyrinogen IX. Reaction R03220 or R06895.
9) Protoporphyrinogen IX <=> Protoporphyrin. Protoporphyrinogen IX + 3 Oxygen <=> Protoporphyrin + 3 Hydrogen peroxide (R03222, EC 1.3.3.4). Catalysed by protoporphyrinogen/coproporphyrinogen III oxidase: hemG (FGD68_05030).
10) Protoporphyrin <=> Heme. Protoporphyrin + Fe2+ <=> Heme + 2 H+ (R00310, EC 4.98.1.1). Catalysed by protoporphyrin/coproporphyrin ferrochelatase: FGD68_05065.

## Riboflavin biosynthesis, plants and bacteria, GTP => riboflavin/FMN/FAD (module M00125, partly present)
1) GTP <=> 2,5-Diamino-6-(5-phospho-D-ribosylamino)pyrimidin-4(3H)-one. GTP + 4 H2O <=> Formate + 2,5-Diamino-6-(5-phospho-D-ribosylamino)pyrimidin-4(3H)-one + 2 Orthophosphate (R00425, EC 3.5.4.25). Catalysed by 3,4-dihydroxy 2-butanone 4-phosphate synthase / GTP cyclohydrolase II: ribA (FGD68_06875).
2) 2,5-Diamino-6-(5-phospho-D-ribosylamino)pyrimidin-4(3H)-one <=> 5-Amino-6-(5'-phosphoribosylamino)uracil. 2,5-Diamino-6-(5-phospho-D-ribosylamino)pyrimidin-4(3H)-one + H2O <=> 5-Amino-6-(5'-phosphoribosylamino)uracil + Ammonia (R03459, EC 3.5.4.26). Catalysed by diaminohydroxyphosphoribosylaminopyrimidine deaminase / 5-amino-6-(5-phosphoribosylamino)uracil reductase: ribD (FGD68_06885).
3) 5-Amino-6-(5'-phosphoribosylamino)uracil <=> 5-Amino-6-(5'-phospho-D-ribitylamino)uracil. 5-Amino-6-(5'-phospho-D-ribitylamino)uracil + NADP+ <=> 5-Amino-6-(5'-phosphoribosylamino)uracil + NADPH + H+ (R03458, EC 1.1.1.193). Catalysed by diaminohydroxyphosphoribosylaminopyrimidine deaminase / 5-amino-6-(5-phosphoribosylamino)uracil reductase: ribD.
4) 5-Amino-6-(5'-phospho-D-ribitylamino)uracil <=> 5-Amino-6-(1-D-ribitylamino)uracil. Reaction R07280.
5) New starting compound: D-Ribulose 5-phosphate <=> L-3,4-Dihydroxybutan-2-one 4-phosphate. D-Ribulose 5-phosphate <=> L-3,4-Dihydroxybutan-2-one 4-phosphate + Formate (R07281, EC 4.1.99.12). Catalysed by 3,4-dihydroxy 2-butanone 4-phosphate synthase / GTP cyclohydrolase II: ribA.
6) 5-Amino-6-(1-D-ribitylamino)uracil + L-3,4-Dihydroxybutan-2-one 4-phosphate <=> 6,7-Dimethyl-8-(D-ribityl)lumazine. 5-Amino-6-(1-D-ribitylamino)uracil + L-3,4-Dihydroxybutan-2-one 4-phosphate <=> 6,7-Dimethyl-8-(D-ribityl)lumazine + 2 H2O + Orthophosphate (R04457, EC 2.5.1.78). Catalysed by 6,7-dimethyl-8-ribityllumazine synthase: ribH (FGD68_06870).
7) 6,7-Dimethyl-8-(D-ribityl)lumazine <=> Riboflavin. 2 6,7-Dimethyl-8-(D-ribityl)lumazine <=> Riboflavin + 5-Amino-6-(1-D-ribitylamino)uracil (R00066, EC 2.5.1.9). Catalysed by riboflavin synthase: FGD68_06880.
8) Riboflavin <=> FMN. ATP + Riboflavin <=> ADP + FMN (R00549, EC 2.7.1.26). Catalysed by riboflavin kinase / FMN adenylyltransferase: FGD68_13175.
9) FMN <=> FAD. ATP + FMN <=> Diphosphate + FAD (R00161, EC 2.7.7.2). Catalysed by riboflavin kinase / FMN adenylyltransferase: FGD68_13175.

## Lysine biosynthesis, DAP aminotransferase pathway, aspartate => lysine (module M00527, partly present)
1) L-Aspartate <=> 4-Phospho-L-aspartate. Reaction R00480 (FGD68_06590), as in step 1 of module M00018.
2) 4-Phospho-L-aspartate <=> L-Aspartate 4-semialdehyde. Reaction R02291 (FGD68_06595), as in step 2 of module M00018.
3) L-Aspartate 4-semialdehyde <=> (2S,4S)-4-Hydroxy-2,3,4,5-tetrahydrodipicolinate. L-Aspartate 4-semialdehyde + Pyruvate <=> (2S,4S)-4-Hydroxy-2,3,4,5-tetrahydrodipicolinate + H2O (R10147, EC 4.3.3.7). Catalysed by 4-hydroxy-tetrahydrodipicolinate synthase: dapA (FGD68_12615).
4) (2S,4S)-4-Hydroxy-2,3,4,5-tetrahydrodipicolinate <=> 2,3,4,5-Tetrahydrodipicolinate. 2,3,4,5-Tetrahydrodipicolinate + NAD+ + H2O <=> (2S,4S)-4-Hydroxy-2,3,4,5-tetrahydrodipicolinate + NADH + H+ (R04198, EC 1.17.1.8). Catalysed by 4-hydroxy-tetrahydrodipicolinate reductase: dapB (FGD68_12640). Alternatively: 2,3,4,5-Tetrahydrodipicolinate + NADP+ + H2O <=> (2S,4S)-4-Hydroxy-2,3,4,5-tetrahydrodipicolinate + NADPH + H+ (R04199, EC 1.17.1.8). Catalysed by 4-hydroxy-tetrahydrodipicolinate reductase: dapB.
5) 2,3,4,5-Tetrahydrodipicolinate <=> LL-2,6-Diaminoheptanedioate. Reaction R07613.
6) LL-2,6-Diaminoheptanedioate <=> meso-2,6-Diaminoheptanedioate (R02735, EC 5.1.1.7). Catalysed by diaminopimelate epimerase: dapF (FGD68_12545).
7) meso-2,6-Diaminoheptanedioate <=> L-Lysine. meso-2,6-Diaminoheptanedioate <=> L-Lysine + CO2 (R00451, EC 4.1.1.20). Catalysed by diaminopimelate decarboxylase: FGD68_07855.

## Menaquinone biosynthesis, chorismate (+ polyprenyl-PP) => menaquinol (module M00116, partly present)
1) Chorismate <=> Isochorismate (R01717, EC 5.4.4.2). Catalysed by menaquinone-specific isochorismate synthase: FGD68_01235.
2) Isochorismate <=> 2-Succinyl-5-enolpyruvyl-6-hydroxy-3-cyclohexene-1-carboxylate. Isochorismate + 2-Oxoglutarate <=> 2-Succinyl-5-enolpyruvyl-6-hydroxy-3-cyclohexene-1-carboxylate + CO2 (R08165, EC 2.2.1.9). Catalysed by 2-succinyl-5-enolpyruvyl-6-hydroxy-3-cyclohexene-1-carboxylate synthase: menD (FGD68_01255).
3) 2-Succinyl-5-enolpyruvyl-6-hydroxy-3-cyclohexene-1-carboxylate <=> (1R,6R)-6-Hydroxy-2-succinylcyclohexa-2,4-diene-1-carboxylate. Reaction R08166.
4) (1R,6R)-6-Hydroxy-2-succinylcyclohexa-2,4-diene-1-carboxylate <=> 2-Succinylbenzoate. 2-Succinylbenzoate + H2O <=> (1R,6R)-6-Hydroxy-2-succinylcyclohexa-2,4-diene-1-carboxylate (R04031, EC 4.2.1.113). Catalysed by o-succinylbenzoate synthase: FGD68_04980.
5) 2-Succinylbenzoate <=> 2-Succinylbenzoyl-CoA. ATP + 2-Succinylbenzoate + CoA <=> AMP + Diphosphate + 2-Succinylbenzoyl-CoA (R04030, EC 6.2.1.26). Catalysed by o-succinylbenzoate---CoA ligase: FGD68_04990.
6) 2-Succinylbenzoyl-CoA <=> 1,4-Dihydroxy-2-naphthoyl-CoA. 2-Succinylbenzoyl-CoA <=> 1,4-Dihydroxy-2-naphthoyl-CoA + H2O (R07263, EC 4.1.3.36). Catalysed by naphthoate synthase: FGD68_04985.
7) 1,4-Dihydroxy-2-naphthoyl-CoA <=> 1,4-Dihydroxy-2-naphthoate. Reaction R07262.
8) 1,4-Dihydroxy-2-naphthoate + all-trans-Polyprenyl diphosphate <=> Demethylmenaquinol. all-trans-Polyprenyl diphosphate + 1,4-Dihydroxy-2-naphthoate <=> Demethylmenaquinol + Diphosphate + CO2 (R10757, EC 2.5.1.74). Catalysed by 1,4-dihydroxy-2-naphthoate polyprenyltransferase: FGD68_01285.
9) Demethylmenaquinol <=> Menaquinol. Demethylmenaquinol + S-Adenosyl-L-methionine <=> Menaquinol + S-Adenosyl-L-homocysteine (R09736, EC 2.1.1.163). Catalysed by demethylmenaquinone methyltransferase / 2-methoxy-6-polyprenyl-1,4-benzoquinol methylase: ubiE (FGD68_01230).

## Shikimate pathway, phosphoenolpyruvate + erythrose-4P => chorismate (module M00022, partly present)
1) Phosphoenolpyruvate + D-Erythrose 4-phosphate <=> 2-Dehydro-3-deoxy-D-arabino-heptonate 7-phosphate. Phosphoenolpyruvate + D-Erythrose 4-phosphate + H2O <=> 2-Dehydro-3-deoxy-D-arabino-heptonate 7-phosphate + Orthophosphate (R01826, EC 2.5.1.54). Catalysed by 3-deoxy-7-phosphoheptulonate synthase: FGD68_11840.
2) 2-Dehydro-3-deoxy-D-arabino-heptonate 7-phosphate <=> 3-Dehydroquinate. 2-Dehydro-3-deoxy-D-arabino-heptonate 7-phosphate <=> 3-Dehydroquinate + Orthophosphate (R03083, EC 4.2.3.4). Catalysed by 3-dehydroquinate synthase: aroB (FGD68_11420).
3) 3-Dehydroquinate <=> 3-Dehydroshikimate. 3-Dehydroquinate <=> 3-Dehydroshikimate + H2O (R03084, EC 4.2.1.10). Catalysed by 3-dehydroquinate dehydratase II: FGD68_11410.
4) 3-Dehydroshikimate <=> Shikimate. Reaction R02413.
5) Shikimate <=> Shikimate 3-phosphate. ATP + Shikimate <=> ADP + Shikimate 3-phosphate (R02412, EC 2.7.1.71). Catalysed by shikimate kinase: FGD68_11425.
6) Shikimate 3-phosphate <=> 5-O-(1-Carboxyvinyl)-3-phosphoshikimate. Phosphoenolpyruvate + Shikimate 3-phosphate <=> Orthophosphate + 5-O-(1-Carboxyvinyl)-3-phosphoshikimate (R03460, EC 2.5.1.19). Catalysed by 3-phosphoshikimate 1-carboxyvinyltransferase: aroA (FGD68_08965).
7) 5-O-(1-Carboxyvinyl)-3-phosphoshikimate <=> Chorismate. 5-O-(1-Carboxyvinyl)-3-phosphoshikimate <=> Chorismate + Orthophosphate (R01714, EC 4.2.3.5). Catalysed by chorismate synthase: aroC (FGD68_11430).

## Tryptophan biosynthesis, chorismate => tryptophan (module M00023, partly present)
1) Chorismate <=> Anthranilate. Chorismate + Ammonia <=> Anthranilate + Pyruvate + H2O (R00985, EC 4.1.3.27). Catalysed by anthranilate synthase component I: FGD68_11270. Alternatively: Chorismate + L-Glutamine <=> Anthranilate + Pyruvate + L-Glutamate (R00986, EC 4.1.3.27). Catalysed by anthranilate synthase component I: FGD68_11270.
2) Anthranilate <=> N-(5-Phospho-D-ribosyl)anthranilate. N-(5-Phospho-D-ribosyl)anthranilate + Diphosphate <=> Anthranilate + 5-Phospho-alpha-D-ribose 1-diphosphate (R01073, EC 2.4.2.18). Catalysed by anthranilate phosphoribosyltransferase: trpD (FGD68_11625).
3) N-(5-Phospho-D-ribosyl)anthranilate <=> 1-(2-Carboxyphenylamino)-1-deoxy-D-ribulose 5-phosphate (R03509, EC 5.3.1.24). Catalysed by phosphoribosyl isomerase A: priA.
4) 1-(2-Carboxyphenylamino)-1-deoxy-D-ribulose 5-phosphate <=> Indoleglycerol phosphate. 1-(2-Carboxyphenylamino)-1-deoxy-D-ribulose 5-phosphate <=> Indoleglycerol phosphate + CO2 + H2O (R03508, EC 4.1.1.48). Catalysed by indole-3-glycerol phosphate synthase: trpC (FGD68_11255).
5) Indoleglycerol phosphate <=> L-Tryptophan. L-Serine + Indoleglycerol phosphate <=> L-Tryptophan + D-Glyceraldehyde 3-phosphate + H2O (R02722, EC 4.2.1.20). Catalysed by tryptophan synthase alpha chain: trpA (FGD68_11245); tryptophan synthase beta chain: trpB (FGD68_11250).

## Trehalose biosynthesis, D-glucose-1P => trehalose (module M00565, partly present)
1) D-Glucose 1-phosphate <=> ADP-glucose. ATP + D-Glucose 1-phosphate <=> Diphosphate + ADP-glucose (R00948, EC 2.7.7.27). Catalysed by glucose-1-phosphate adenylyltransferase: FGD68_11025.
2) ADP-glucose <=> Amylose. Reaction R02421.
3) Amylose <=> Starch (R02110, EC 2.4.1.18). Catalysed by 1,4-alpha-glucan branching enzyme: glgB (FGD68_09360).
4) Starch <=> Maltodextrin. Starch + n H2O <=> (n+1) Maltodextrin (R11261, EC 3.2.1.68). Catalysed by isoamylase: glgX (FGD68_05870), glgX (FGD68_09535).
5) Maltodextrin <=> 1-alpha-D-[(1->4)-alpha-D-Glucosyl](n-1)-alpha-D-glucopyranoside (R01824, EC 5.4.99.15). Catalysed by (1->4)-alpha-D-glucan 1-alpha-D-glucosylmutase: treY (FGD68_09530).
6) 1-alpha-D-[(1->4)-alpha-D-Glucosyl](n-1)-alpha-D-glucopyranoside <=> alpha,alpha-Trehalose. 1-alpha-D-[(1->4)-alpha-D-Glucosyl](n-1)-alpha-D-glucopyranoside + H2O <=> alpha,alpha-Trehalose + Maltodextrin (R11256, EC 3.2.1.141). Catalysed by maltooligosyltrehalose trehalohydrolase: treZ (FGD68_09525).

## Phenylalanine biosynthesis, chorismate => phenylpyruvate => phenylalanine (module M00024, partly present)
1) Chorismate <=> Prephenate (R01715, EC 5.4.99.5). Catalysed by chorismate mutase: FGD68_05580; chorismate mutase: aroQ (FGD68_03230).
2) Prephenate <=> Phenylpyruvate. Prephenate <=> Phenylpyruvate + H2O + CO2 (R01373, EC 4.2.1.51). Catalysed by prephenate dehydratase: pheA (FGD68_04670).
3) Phenylpyruvate <=> L-Phenylalanine. L-Phenylalanine + 2-Oxoglutarate <=> Phenylpyruvate + L-Glutamate (R00694, EC 2.6.1.1, 2.6.1.9). Catalysed by aspartate aminotransferase: FGD68_01130; histidinol-phosphate aminotransferase: FGD68_02020, FGD68_09940.

## Further reactions
* OPC8-CoA <=> trans-2-Enoyl-OPC8-CoA. OPC8-CoA + FAD <=> trans-2-Enoyl-OPC8-CoA + FADH2 (R07888, EC 1.3.3.6). Catalysed by acyl-CoA oxidase: FGD68_06110.
* 3-Oxo-OPC8-CoA <=> OPC6-CoA. OPC6-CoA + Acetyl-CoA <=> CoA + 3-Oxo-OPC8-CoA (R07891, EC 2.3.1.16). Catalysed by acetyl-CoA acyltransferase: FGD68_10740.
* OPC6-CoA <=> trans-2-Enoyl-OPC6-CoA. OPC6-CoA + FAD <=> trans-2-Enoyl-OPC6-CoA + FADH2 (R07892, EC 1.3.3.6). Catalysed by acyl-CoA oxidase: FGD68_06110.
* 3-Oxo-OPC6-CoA <=> OPC4-CoA. OPC4-CoA + Acetyl-CoA <=> CoA + 3-Oxo-OPC6-CoA (R07895, EC 2.3.1.16). Catalysed by acetyl-CoA acyltransferase: FGD68_10740.
* OPC4-CoA <=> trans-2-Enoyl-OPC4-CoA. OPC4-CoA + FAD <=> trans-2-Enoyl-OPC4-CoA + FADH2 (R07896, EC 1.3.3.6). Catalysed by acyl-CoA oxidase: FGD68_06110.
* 3-Oxo-OPC4-CoA <=> (+)-7-Isojasmonic acid CoA. (+)-7-Isojasmonic acid CoA + Acetyl-CoA <=> CoA + 3-Oxo-OPC4-CoA (R07899, EC 2.3.1.16). Catalysed by acetyl-CoA acyltransferase: FGD68_10740.
* Acetyl-CoA <=> Acetoacetyl-CoA. 2 Acetyl-CoA <=> CoA + Acetoacetyl-CoA (R00238, EC 2.3.1.16). Catalysed by acetyl-CoA acyltransferase: FGD68_10740.
* 2-Phosphoglycolate <=> Glycolate. 2-Phosphoglycolate + H2O <=> Glycolate + Orthophosphate (R01334, EC 3.1.3.18). Catalysed by phosphoglycolate phosphatase: FGD68_01565.
* Glycolate + Oxygen <=> Glyoxylate + Hydrogen peroxide (R00475, EC 1.1.3.15). Catalysed by glycolate dehydrogenase FAD-linked subunit: FGD68_12805.
* Hydrogen peroxide <=> Oxygen. 2 Hydrogen peroxide <=> Oxygen + 2 H2O (R00009, EC 1.11.1.6). Catalysed by catalase: FGD68_05725.
* Glyoxylate + L-Glutamate <=> 2-Oxoglutarate + Glycine. Glycine + 2-Oxoglutarate <=> Glyoxylate + L-Glutamate (R00372, EC 2.6.1.-). Catalysed by 2-aminoadipate transaminase: FGD68_02140.
* Glycine <=> L-Serine. 5,10-Methylenetetrahydrofolate + Glycine + H2O <=> Tetrahydrofolate + L-Serine (R00945, EC 2.1.2.1). Catalysed by glycine hydroxymethyltransferase: FGD68_14920.
* Glycine <=> Ammonia. Glycine + Tetrahydrofolate + NAD+ <=> 5,10-Methylenetetrahydrofolate + Ammonia + CO2 + NADH + H+ (R01221, EC 1.4.1.27). Catalysed by glycine cleavage system P protein (glycine dehydrogenase): gcvP (FGD68_13415); dihydrolipoyl dehydrogenase: lpdA (FGD68_10640); glycine cleavage system T protein (aminomethyltransferase): gcvT (FGD68_13425); glycine cleavage system H protein: gcvH (FGD68_13420).
* 2-Methoxy-6-all-trans-polyprenyl-1,4-benzoquinol <=> 5-Methoxy-2-methyl-3-(all-trans-polyprenyl)benzene-1,4-diol. S-Adenosyl-L-methionine + 2-Methoxy-6-all-trans-polyprenyl-1,4-benzoquinol <=> S-Adenosyl-L-homocysteine + 5-Methoxy-2-methyl-3-(all-trans-polyprenyl)benzene-1,4-diol (R09737, EC 2.1.1.201). Catalysed by demethylmenaquinone methyltransferase / 2-methoxy-6-polyprenyl-1,4-benzoquinol methylase: ubiE.
* D-Fructose 6-phosphate <=> D-Mannose 6-phosphate. D-Mannose 6-phosphate <=> D-Fructose 6-phosphate (R00772, EC 5.3.1.8). Catalysed by mannose-6-phosphate isomerase: manA (FGD68_07215).
* D-Mannose 6-phosphate <=> D-Mannose 1-phosphate (R01818, EC 5.4.2.8). Catalysed by phosphomannomutase: FGD68_07010, FGD68_07250.
* D-Mannose 1-phosphate <=> GDP-mannose. GTP + D-Mannose 1-phosphate <=> Diphosphate + GDP-mannose (R00885, EC 2.7.7.13). Catalysed by mannose-1-phosphate guanylyltransferase: FGD68_06940.
* Uroporphyrinogen III <=> Precorrin 2. 2 S-Adenosyl-L-methionine + Uroporphyrinogen III <=> 2 S-Adenosyl-L-homocysteine + Precorrin 2 (R03194, EC 2.1.1.107). Catalysed by uroporphyrin-III C-methyltransferase: cobA (FGD68_08260).
* Indoleglycerol phosphate <=> Indole. Indoleglycerol phosphate <=> Indole + D-Glyceraldehyde 3-phosphate (R02340, EC 4.2.1.20). Catalysed by tryptophan synthase alpha chain: trpA; tryptophan synthase beta chain: trpB.
* L-Methionine <=> S-Adenosyl-L-methionine. Orthophosphate + Diphosphate + S-Adenosyl-L-methionine <=> ATP + L-Methionine + H2O (R00177, EC 2.5.1.6). Catalysed by S-adenosylmethionine synthetase: metK (FGD68_11320).
* Acetyl-CoA + Oxaloacetate <=> Citrate. Citrate + CoA <=> Acetyl-CoA + H2O + Oxaloacetate (R00351, EC 2.3.3.1, 2.3.3.5). Catalysed by citrate synthase: FGD68_13325; 2-methylcitrate synthase: FGD68_14165.
* Citrate <=> cis-Aconitate. Citrate <=> cis-Aconitate + H2O (R01325, EC 4.2.1.3). Catalysed by aconitate hydratase A / 2-methylisocitrate dehydratase: acnA (FGD68_10725).
* cis-Aconitate <=> Isocitrate. Isocitrate <=> cis-Aconitate + H2O (R01900, EC 4.2.1.3). Catalysed by aconitate hydratase A / 2-methylisocitrate dehydratase: acnA.
* L-Arogenate <=> L-Phenylalanine. L-Arogenate <=> L-Phenylalanine + H2O + CO2 (R00691, EC 4.2.1.51). Catalysed by prephenate dehydratase: pheA.
* trans,trans-Farnesyl diphosphate <=> di-trans,poly-cis-Undecaprenyl diphosphate. trans,trans-Farnesyl diphosphate + 8 Isopentenyl diphosphate <=> di-trans,poly-cis-Undecaprenyl diphosphate + 8 Diphosphate (R06447, EC 2.5.1.31). Catalysed by undecaprenyl diphosphate synthase: FGD68_10295.
* Acyl-carrier protein + Malonyl-CoA <=> Malonyl-[acyl-carrier protein]. Malonyl-CoA + Acyl-carrier protein <=> CoA + Malonyl-[acyl-carrier protein] (R01626, EC 2.3.1.39). Catalysed by [acyl-carrier-protein] S-malonyltransferase: FGD68_10515.
* Acetyl-CoA <=> Malonyl-CoA. ATP + Acetyl-CoA + HCO3- <=> ADP + Orthophosphate + Malonyl-CoA (R00742, EC 6.4.1.2). Catalysed by acetyl-CoA/propionyl-CoA/long-chain acyl-CoA carboxylase, biotin carboxylase, biotin carboxyl carrier protein: FGD68_07025.
* Acetate <=> Acetyl-CoA. ATP + Acetate + CoA <=> AMP + Diphosphate + Acetyl-CoA (R00235, EC 6.2.1.1). Catalysed by acetyl-CoA synthetase: acs (FGD68_06690), acs (FGD68_11380), FGD68_12130.
* Propanoyl-CoA + Acetyl-CoA <=> 2-Methylacetoacetyl-CoA. Propanoyl-CoA + Acetyl-CoA <=> CoA + 2-Methylacetoacetyl-CoA (R00927, EC 2.3.1.16). Catalysed by acetyl-CoA acyltransferase: FGD68_10740.
* cis-beta-D-Glucosyl-2-hydroxycinnamate <=> cis-2-Hydroxycinnamate. cis-beta-D-Glucosyl-2-hydroxycinnamate + H2O <=> cis-2-Hydroxycinnamate + D-Glucose (R04998, EC 3.2.1.21). Catalysed by beta-glucosidase: FGD68_07285; beta-glucosidase: FGD68_06485, FGD68_13660.
* Malonyl-CoA <=> Dodecanoyl-[acyl-carrier protein]. Malonyl-CoA + Acetyl-CoA <=> Dodecanoyl-[acyl-carrier protein] (R11671). Catalysed by 3-oxoacyl-[acyl-carrier protein] reductase: fabG (FGD68_11040), FGD68_11415; [acyl-carrier-protein] S-malonyltransferase: FGD68_10515.
* L-Aspartate <=> Oxaloacetate. L-Aspartate + 2-Oxoglutarate <=> Oxaloacetate + L-Glutamate (R00355, EC 2.6.1.1). Catalysed by aspartate aminotransferase: FGD68_01130.
* Phosphoenolpyruvate + Glycerone <=> Pyruvate + Glycerone phosphate (R01012, EC 2.7.1.121). Catalysed by phosphoenolpyruvate---glycerone phosphotransferase subunit DhaK: dhaK (FGD68_11605).
* Pyruvate <=> Phosphoenolpyruvate. ATP + Pyruvate <=> ADP + Phosphoenolpyruvate (R00200, EC 2.7.1.40). Catalysed by pyruvate kinase: pyk (FGD68_11225).
